KBase model GCF_000011345.1: Nitrogen metabolism
Organism: Thermosynechococcus vestitus BP-1
3 reactions and 3 genes.
The model file names no subsystems; reactions are grouped by the subsystem or pathway that their identifiers have in BiGG, VMH, KEGG or MetaCyc, so a group may be only a fragment of its pathway.

1. carbonate hydro-lyase (carbon-dioxide-forming), EC 4.2.1.1
   H+ + H2CO3 <=> H2O + CO2  (cytosol)
   Genes: tlr0843

2. Ammonia:ferredoxin oxidoreductase, EC 1.7.7.1
   2 H2O + NH3 + 6 Oxidizedferredoxin <=> 8 H+ + Nitrite + 6 Reducedferredoxin  (cytosol)
   Genes: tlr1349

3. ammonium-hydroxide:NADP+ oxidoreductase, EC 1.6.6.-, 1.7.1.15, 1.7.1.4
   3 NADH + 5 H+ + Nitrite => 2 H2O + 3 NAD + NH3  (cytosol)
   Genes: tlr1355

Genes: tlr1355, tlr0843, tlr1349